One subsystem of Path2Models BMID000000140299, a genome-scale metabolic model of Legionella pneumophila (strain Corby): 1 reaction and 1 gene.
The model assigns no subsystems; reactions are grouped by the KEGG pathway of their KEGG reaction, so a group may be only a fragment of its pathway. Arrows are two-way because the pipeline did not curate directions.

1. R05506, EC 2.3.1.-, 2.3.1.16
   CoA + 3-oxo-3-phenylpropionyl-CoA <=> acetyl-CoA(4-) + benzoyl-CoA  (intracellular)
   Genes: LPC_0769
   KEGG R05506

Subsystem: Ethylbenzene degradation